2021361.5 (emmamglass/bacterialvaginosis_interactions): Vitamin B6 metabolism
Organism: Bifidobacteriaceae bacterium NR017
4 reactions and 2 genes.
The model file names no subsystems; reactions are grouped by the subsystem or pathway that their identifiers have in BiGG, VMH, KEGG or MetaCyc, so a group may be only a fragment of its pathway.
Identifiers like gva:HMPREF0424_1019 are KEGG genes, often of other species, which seem to stand in for this genome's matching genes.

1. O-Phospho-4-hydroxy-L-threonine phospho-lyase (adding water), EC 4.2.3.1
   4-(Phosphonooxy)-threonine + H2O -> 4-Hydroxy-L-threonine + Phosphate  (cytosol)
   Genes: gva:HMPREF0424_1019

2. PYRIDOXINE-4-DEHYDROGENASE-RXN, EC 1.1.1.65
   Pyridoxol + NADP <-> Pyridoxal + NADPH + H+  (cytosol)
   Genes: gva:HMPREF0424_0214

3. ATP:pyridoxal 5'-phosphotransferase, EC 2.7.1.35
   ATP + Pyridoxal <-> ADP + Pyridoxal phosphate + H+  (cytosol)

4. Pyridoxal 5-Phosphate Synthase
   L-Glutamine + Glyceraldehyde3-phosphate + D-Ribulose5-phosphate -> Pyridoxal phosphate + 3 H2O + Phosphate + L-Glutamate + H+  (cytosol)

Genes: gva:HMPREF0424_1019, gva:HMPREF0424_0214